AGORA2 Escherichia coli P0299917 9: Tyrosine metabolism
Organism: Escherichia coli P0299917 9
7 reactions and 9 genes.

- L-Arogenate + NAD+ <=> CO2 + NADH + L-tyrosine in the cytosol. Arogenate dehydrogenase (NAD+) (EC 1.3.1.43), encoded by 1116055.3.3393_10_23.peg.
- S-Adenosyl-L-methionine + NADPH + L-tyrosine <=> 5-Deoxyadenosine + H+ + Iminoglycine + L-methionine + NADP+ + p-Cresol in the cytosol. 2-iminoacetate synthase, encoded by 1116055.3.4972.peg.
- 2-Oxoglutarate + L-tyrosine <=> 3-(4-hydroxyphenyl)pyruvate + L-glutamate in the cytosol. Tyrosine Transaminase (EC 2.6.1.1, 2.6.1.5, 2.6.1.57, 2.6.1.9), encoded by 1116055.3.1544_21.peg or 1116055.3.2837_20.peg or 1116055.3.5045_16.peg or 1116055.3.5394_21.peg.
- 3-(4-hydroxyphenyl)pyruvate + O2 => CO2 + homogentisate in the cytosol. 4-Hydroxyphenylpyruvate:Oxygen Oxidoreductase (EC 1.13.11.27), encoded by ECP02999179_RS26385.
- NAD+ + Prephenate => 3-(4-hydroxyphenyl)pyruvate + CO2 + NADH in the cytosol. prephenate dehydrogenase (EC 1.3.1.12), encoded by 1116055.3.3393_10_23.peg.
- NADP+ + Prephenate => 3-(4-hydroxyphenyl)pyruvate + CO2 + NADPH in the cytosol. PrephenateNADP+ oxidoreductase(decarboxylating) (EC 1.3.1.13), encoded by ECP02999179_RS17310.
- H2O + O2 + Tyramine => (4-hydroxyphenyl)acetaldehyde + Hydrogen peroxide + Ammonium in the cytosol. Tyramine:Oxygen Oxidoreductase (Deaminating) (Flavin-Containing) (Cytosol) (EC 1.4.3.21, 1.4.3.4, 1.4.9.2, 1.4.99.4), encoded by ECP02999179_RS10940.